ROS detoxification in Lysinibacillus sphaericus OT4b 31
Subsystem of AGORA2 Lysinibacillus sphaericus OT4b 31, a genome-scale metabolic model of Lysinibacillus sphaericus OT4b 31, version 2.01. It holds 3 reactions and 12 genes.
Reactions are grouped by the subsystem they have in other AGORA2 strains.

1. Superoxide Dismutase, EC 1.15.1.1
   2 proton + 2 superoxide => Hydrogen peroxide + O2  (cytoplasm)
   Genes: H131_RS14075 or H131_RS03855

2. hydrogen peroxide reductase (thioredoxin), EC 1.11.1.7
   Hydrogen peroxide + Reduced thioredoxin => 2 Water + Oxidized thioredoxin  (cytoplasm)
   Genes: H131_RS00915 or H131_RS14180 or H131_RS02350 or H131_RS02315 or H131_RS15620

3. Hydrogen-Peroxide:Hydrogen-Peroxide Oxidoreductase Ec:1.11.1.6
   2 Hydrogen peroxide => 2 Water + O2  (cytoplasm)
   Genes: WP_010857294.1 or H131_RS01615 or H131_RS05930 or WP_010857626.1 or H131_RS03275 or WP_010857626.1 or H131_RS03275 or WP_010857294.1 or H131_RS01615 or H131_RS05930

Genes: H131_RS14075, H131_RS03855, H131_RS00915, H131_RS14180, H131_RS02350, H131_RS02315, H131_RS15620, WP_010857294.1, H131_RS01615, H131_RS05930, WP_010857626.1, H131_RS03275